Pathway: Metabolic pathways - Corynebacterium pseudotuberculosis 42/02-A (part 3 of 5)
KEGG pathway cos01100
Organism: Corynebacterium pseudotuberculosis 42/02-A (Prokaryotes > Bacteria > Actinomycetota > Corynebacterium)
The steps and any description are KEGG's general ones. This genome's genes are matched to them by orthology.

## Phosphate acetyltransferase-acetate kinase pathway, acetyl-CoA => acetate (module M00579, complete in this genome)
Step 2: Acetyl phosphate <=> Acetate. ATP + Acetate <=> ADP + Acetyl phosphate (R00315, EC 2.7.2.1). Catalysed by acetate kinase: ackA (Cp4202_1823).

## Glycogen degradation, glycogen => glucose-6P (module M00855, complete in this genome)
Step 1: Starch <=> D-Glucose 1-phosphate. Starch + Orthophosphate <=> Amylose + D-Glucose 1-phosphate (R02111, EC 2.4.1.1). Catalysed by glycogen phosphorylase: glgP (Cp4202_1334); 4-alpha-glucanotransferase: malQ (Cp4202_1524); pullulanase: pulA (Cp4202_0694).
Step 2: D-Glucose 1-phosphate <=> D-Glucose 6-phosphate (R08639, EC 5.4.2.2). Catalysed by phosphoglucomutase: pgm1.

## Tetrahydrofolate biosynthesis, GTP => THF (module M00126, partly present)
Step 1: GTP <=> Formamidopyrimidine nucleoside triphosphate. GTP + H2O <=> Formamidopyrimidine nucleoside triphosphate (R00428, EC 3.5.4.16). Catalysed by GTP cyclohydrolase IA: folE (Cp4202_1782).
Step 2: Formamidopyrimidine nucleoside triphosphate <=> 2,5-Diaminopyrimidine nucleoside triphosphate. Formamidopyrimidine nucleoside triphosphate + H2O <=> 2,5-Diaminopyrimidine nucleoside triphosphate + Formate (R05046, EC 3.5.4.16). Catalysed by GTP cyclohydrolase IA: folE.
Step 3: 2,5-Diaminopyrimidine nucleoside triphosphate <=> 2,5-Diamino-6-(5'-triphosphoryl-3',4'-trihydroxy-2'-oxopentyl)-amino-4-oxopyrimidine (R05048, EC 3.5.4.16). Catalysed by GTP cyclohydrolase IA: folE.
Step 4: 2,5-Diamino-6-(5'-triphosphoryl-3',4'-trihydroxy-2'-oxopentyl)-amino-4-oxopyrimidine <=> 7,8-Dihydroneopterin 3'-triphosphate. 7,8-Dihydroneopterin 3'-triphosphate + H2O <=> 2,5-Diamino-6-(5'-triphosphoryl-3',4'-trihydroxy-2'-oxopentyl)-amino-4-oxopyrimidine (R04639, EC 3.5.4.16). Catalysed by GTP cyclohydrolase IA: folE.
Step 5: 7,8-Dihydroneopterin 3'-triphosphate <=> Dihydroneopterin phosphate. Reaction R04638. No gene is listed for this step.
Step 6: Dihydroneopterin phosphate <=> 7,8-Dihydroneopterin. Reaction R04621. No gene is listed for this step.
Step 7: 7,8-Dihydroneopterin <=> 6-(Hydroxymethyl)-7,8-dihydropterin. 7,8-Dihydroneopterin <=> Glycolaldehyde + 6-(Hydroxymethyl)-7,8-dihydropterin (R03504, EC 4.1.2.25). Catalysed by 7,8-dihydroneopterin aldolase/epimerase/oxygenase: folB (Cp4202_1780).
Step 8: 6-(Hydroxymethyl)-7,8-dihydropterin <=> 6-Hydroxymethyl-7,8-dihydropterin diphosphate. ATP + 6-(Hydroxymethyl)-7,8-dihydropterin <=> AMP + 6-Hydroxymethyl-7,8-dihydropterin diphosphate (R03503, EC 2.7.6.3). Catalysed by 2-amino-4-hydroxy-6-hydroxymethyldihydropteridine diphosphokinase: folK (Cp4202_1779).
Step 9: From the product of step 7: 6-(Hydroxymethyl)-7,8-dihydropterin <=> Dihydropteroate. 6-(Hydroxymethyl)-7,8-dihydropterin + 4-Aminobenzoate <=> Dihydropteroate + H2O (R03066, EC 2.5.1.15). Catalysed by dihydropteroate synthase: folP (Cp4202_0771), folP1 (Cp4202_1781).
Step 10: From the product of step 8: 6-Hydroxymethyl-7,8-dihydropterin diphosphate <=> Dihydropteroate. 6-Hydroxymethyl-7,8-dihydropterin diphosphate + 4-Aminobenzoate <=> Diphosphate + Dihydropteroate (R03067, EC 2.5.1.15). Catalysed by dihydropteroate synthase: folP, folP1.
Step 11: Dihydropteroate <=> Dihydrofolate. ATP + Dihydropteroate + L-Glutamate <=> ADP + Orthophosphate + Dihydrofolate (R02237, EC 6.3.2.12, 6.3.2.17). Catalysed by dihydrofolate synthase / folylpolyglutamate synthase: folC (Cp4202_1583).
Step 12: Dihydrofolate <=> Tetrahydrofolate. Tetrahydrofolate + NAD+ <=> Dihydrofolate + NADH + H+ (R00936, EC 1.5.1.3). Catalysed by dihydrofolate reductase: folA (Cp4202_0625). Alternatively: Tetrahydrofolate + NADP+ <=> Dihydrofolate + NADPH + H+ (R00939, EC 1.5.1.3). Catalysed by dihydrofolate reductase: folA.

## Cobalamin biosynthesis, aerobic, uroporphyrinogen III => precorrin 2 => cobyrinate a,c-diamide (module M00925, partly present)
Step 1: Uroporphyrinogen III <=> Precorrin 2. 2 S-Adenosyl-L-methionine + Uroporphyrinogen III <=> 2 S-Adenosyl-L-homocysteine + Precorrin 2 (R03194, EC 2.1.1.107). Catalysed by uroporphyrin-III C-methyltransferase: cobA (Cp4202_1274); uroporphyrinogen III methyltransferase / synthase: hemD.
Step 2: Precorrin 2 <=> Precorrin 3A. S-Adenosyl-L-methionine + Precorrin 2 <=> S-Adenosyl-L-homocysteine + Precorrin 3A + H+ (R03948, EC 2.1.1.130). Catalysed by precorrin-2 C20-methyltransferase / precorrin-3B C17-methyltransferase: cobJ (Cp4202_1014).
Step 3: Precorrin 3A <=> Precorrin 3B. Precorrin 3A + Oxygen + NADH + H+ <=> Precorrin 3B + NAD+ + H2O (R05217, EC 1.14.13.83). Catalysed by precorrin-3B synthase: cobG (Cp4202_1012).
Step 4: Precorrin 3B <=> Precorrin 4. S-Adenosyl-L-methionine + Precorrin 3B <=> S-Adenosyl-L-homocysteine + Precorrin 4 (R05180, EC 2.1.1.131). Catalysed by precorrin-2 C20-methyltransferase / precorrin-3B C17-methyltransferase: cobJ.
Step 5: Precorrin 4 <=> Precorrin 5. S-Adenosyl-L-methionine + Precorrin 4 <=> S-Adenosyl-L-homocysteine + Precorrin 5 (R05181, EC 2.1.1.133). Catalysed by precorrin-4/cobalt-precorrin-4 C11-methyltransferase: cobM (Cp4202_1016).
Step 6: Precorrin 5 <=> Precorrin 6X. Precorrin 6X + Acetate + S-Adenosyl-L-homocysteine <=> Precorrin 5 + S-Adenosyl-L-methionine + H2O (R05219, EC 2.1.1.152). Catalysed by precorrin-6A synthase: cobF (Cp4202_0623).
Step 7: Precorrin 6X <=> Precorrin 6Y. Precorrin 6Y + NADP+ <=> Precorrin 6X + NADPH + H+ (R05150, EC 1.3.1.54). Catalysed by precorrin-6A/cobalt-precorrin-6A reductase: cobK (Cp4202_1015).
Step 8: Precorrin 6Y <=> Precorrin 8X. 2 S-Adenosyl-L-methionine + Precorrin 6Y <=> 2 S-Adenosyl-L-homocysteine + Precorrin 8X + CO2 (R05149, EC 2.1.1.132). Catalysed by precorrin-6B C5,15-methyltransferase / cobalt-precorrin-6B C5,C15-methyltransferase: cobL (Cp4202_1017).
Step 9: Precorrin 8X <=> Hydrogenobyrinate (R05177, EC 5.4.99.61). Catalysed by precorrin-8X/cobalt-precorrin-8 methylmutase: cobH (Cp4202_1013).
Step 10: Hydrogenobyrinate <=> Hydrogenobyrinate a,c diamide. Hydrogenobyrinate + 2 L-Glutamine + 2 ATP + 2 H2O <=> Hydrogenobyrinate a,c diamide + 2 Orthophosphate + 2 L-Glutamate + 2 ADP (R05224, EC 6.3.5.9). Catalysed by cobyrinic acid a,c-diamide synthase: cobB (Cp4202_1278).
Step 11: Hydrogenobyrinate a,c diamide <=> Cob(II)yrinate a,c diamide. Hydrogenobyrinate a,c diamide + Cobalt ion + ATP + H2O <=> Cob(II)yrinate a,c diamide + Orthophosphate + ADP + H+ (R05227, EC 6.6.1.2). Catalysed by cobaltochelatase CobN: cobN (Cp4202_1011).

## Valine/isoleucine biosynthesis, pyruvate => valine / 2-oxobutanoate => isoleucine (module M00019, partly present)
Step 1: Pyruvate <=> (S)-2-Acetolactate. (S)-2-Acetolactate + CO2 <=> 2 Pyruvate (R00226, EC 2.2.1.6). Catalysed by acetolactate synthase I/III small subunit: ilvH (Cp4202_0881).
Step 2: (S)-2-Acetolactate <=> 3-Hydroxy-3-methyl-2-oxobutanoic acid (R05071, EC 1.1.1.86). Catalysed by ketol-acid reductoisomerase: ilvC (Cp4202_0882).
Step 3: 3-Hydroxy-3-methyl-2-oxobutanoic acid => (R)-2,3-Dihydroxy-3-methylbutanoate. (R)-2,3-Dihydroxy-3-methylbutanoate + NADP+ <=> 3-Hydroxy-3-methyl-2-oxobutanoic acid + NADPH + H+ (R04440, EC 1.1.1.86). Catalysed by ketol-acid reductoisomerase: ilvC.
- Alternative to steps 2-3: (S)-2-Acetolactate => (R)-2,3-Dihydroxy-3-methylbutanoate. (R)-2,3-Dihydroxy-3-methylbutanoate + NADP+ <=> (S)-2-Acetolactate + NADPH + H+ (R04439, EC 1.1.1.86). Catalysed by ketol-acid reductoisomerase: ilvC.
Step 4: (R)-2,3-Dihydroxy-3-methylbutanoate <=> 3-Methyl-2-oxobutanoic acid. Reaction R04441. No gene is listed for this step.
Step 5: 3-Methyl-2-oxobutanoic acid <=> L-Valine. L-Valine + 2-Oxoglutarate <=> 3-Methyl-2-oxobutanoic acid + L-Glutamate (R01214, EC 2.6.1.42). Catalysed by branched-chain amino acid aminotransferase: ilvE (Cp4202_1422).
Step 6: New starting compound: 2-Oxobutanoate <=> (S)-2-Aceto-2-hydroxybutanoate. Pyruvate + 2-Oxobutanoate <=> (S)-2-Aceto-2-hydroxybutanoate + CO2 (R08648, EC 2.2.1.6). Catalysed by acetolactate synthase I/III small subunit: ilvH.
Step 7: (S)-2-Aceto-2-hydroxybutanoate <=> (R)-3-Hydroxy-3-methyl-2-oxopentanoate (R05069, EC 1.1.1.86). Catalysed by ketol-acid reductoisomerase: ilvC.
Step 8: (R)-3-Hydroxy-3-methyl-2-oxopentanoate => (R)-2,3-Dihydroxy-3-methylpentanoate. (R)-2,3-Dihydroxy-3-methylpentanoate + NADP+ <=> (R)-3-Hydroxy-3-methyl-2-oxopentanoate + NADPH + H+ (R05068, EC 1.1.1.86). Catalysed by ketol-acid reductoisomerase: ilvC.
Step 9: (R)-2,3-Dihydroxy-3-methylpentanoate <=> (S)-3-Methyl-2-oxopentanoic acid. Reaction R05070. No gene is listed for this step.
Step 10: (S)-3-Methyl-2-oxopentanoic acid <=> L-Isoleucine. L-Isoleucine + 2-Oxoglutarate <=> (S)-3-Methyl-2-oxopentanoic acid + L-Glutamate (R02199, EC 2.6.1.42). Catalysed by branched-chain amino acid aminotransferase: ilvE.

## Lysine biosynthesis, succinyl-DAP pathway, aspartate => lysine (module M00016, partly present)
Step 1: L-Aspartate <=> 4-Phospho-L-aspartate. Reaction R00480 (lysC), as in step 1 of module M00018.
Step 2: 4-Phospho-L-aspartate <=> L-Aspartate 4-semialdehyde. Reaction R02291 (asd), as in step 2 of module M00018.
Step 3: L-Aspartate 4-semialdehyde <=> (2S,4S)-4-Hydroxy-2,3,4,5-tetrahydrodipicolinate. L-Aspartate 4-semialdehyde + Pyruvate <=> (2S,4S)-4-Hydroxy-2,3,4,5-tetrahydrodipicolinate + H2O (R10147, EC 4.3.3.7). Catalysed by 4-hydroxy-tetrahydrodipicolinate synthase: dapA (Cp4202_1254), dapA1 (Cp4202_1626), nanL (Cp4202_2060).
Step 4: (2S,4S)-4-Hydroxy-2,3,4,5-tetrahydrodipicolinate <=> 2,3,4,5-Tetrahydrodipicolinate. 2,3,4,5-Tetrahydrodipicolinate + NAD+ + H2O <=> (2S,4S)-4-Hydroxy-2,3,4,5-tetrahydrodipicolinate + NADH + H+ (R04198, EC 1.17.1.8). Catalysed by 4-hydroxy-tetrahydrodipicolinate reductase: dapB (Cp4202_1256). Alternatively: 2,3,4,5-Tetrahydrodipicolinate + NADP+ + H2O <=> (2S,4S)-4-Hydroxy-2,3,4,5-tetrahydrodipicolinate + NADPH + H+ (R04199, EC 1.17.1.8). Catalysed by 4-hydroxy-tetrahydrodipicolinate reductase: dapB.
Step 5: 2,3,4,5-Tetrahydrodipicolinate <=> N-Succinyl-2-L-amino-6-oxoheptanedioate. Succinyl-CoA + 2,3,4,5-Tetrahydrodipicolinate + H2O <=> CoA + N-Succinyl-2-L-amino-6-oxoheptanedioate (R04365, EC 2.3.1.117). Catalysed by 2,3,4,5-tetrahydropyridine-2,6-dicarboxylate N-succinyltransferase: dapD (Cp4202_0766), dapD1 (Cp4202_0768).
Step 6: N-Succinyl-2-L-amino-6-oxoheptanedioate <=> N-Succinyl-LL-2,6-diaminoheptanedioate. Reaction R04475. No gene is listed for this step.
Step 7: N-Succinyl-LL-2,6-diaminoheptanedioate <=> LL-2,6-Diaminoheptanedioate. N-Succinyl-LL-2,6-diaminoheptanedioate + H2O <=> Succinate + LL-2,6-Diaminoheptanedioate (R02734, EC 3.5.1.18). Catalysed by succinyl-diaminopimelate desuccinylase: dapE (Cp4202_0769).
Step 8: LL-2,6-Diaminoheptanedioate <=> meso-2,6-Diaminoheptanedioate (R02735, EC 5.1.1.7). Catalysed by diaminopimelate epimerase: dapF (Cp4202_1231).
Step 9: meso-2,6-Diaminoheptanedioate <=> L-Lysine. meso-2,6-Diaminoheptanedioate <=> L-Lysine + CO2 (R00451, EC 4.1.1.20). Catalysed by diaminopimelate decarboxylase: lysA (Cp4202_0614), lysA (Cp4202_0823).

## Heme biosynthesis, plants and bacteria, glutamate => heme (module M00121, partly present)
Step 1: L-Glutamate <=> L-Glutamyl-tRNA(Glu). tRNA(Glu) + L-Glutamate + ATP <=> L-Glutamyl-tRNA(Glu) + Diphosphate + AMP (R05578, EC 6.1.1.17). Catalysed by glutamyl-tRNA synthetase: gltX (Cp4202_0134), gltX1 (Cp4202_0893).
Step 2: L-Glutamyl-tRNA(Glu) <=> (S)-4-Amino-5-oxopentanoate. Reaction R04109 (hemA), as in step 1 of module M00926.
Step 3: (S)-4-Amino-5-oxopentanoate <=> 5-Aminolevulinate. Reaction R02272 (hemL), as in step 2 of module M00926.
Step 4: 5-Aminolevulinate <=> Porphobilinogen. Reaction R00036 (hemB), as in step 3 of module M00926.
Step 5: Porphobilinogen <=> Hydroxymethylbilane. Reaction R00084 (hemC), as in step 4 of module M00926.
Step 6: Hydroxymethylbilane <=> Uroporphyrinogen III. Reaction R03165 (hemD), as in step 5 of module M00926.
Step 7: Uroporphyrinogen III <=> Coproporphyrinogen III. Reaction R03197 (hemE), as in step 6 of module M00926.
Step 8: Coproporphyrinogen III <=> Protoporphyrinogen IX. Reaction R03220 or R06895. No gene is listed for this step.
Step 9: Protoporphyrinogen IX <=> Protoporphyrin. Protoporphyrinogen IX + 3 Oxygen <=> Protoporphyrin + 3 Hydrogen peroxide (R03222, EC 1.3.3.4). Catalysed by protoporphyrinogen/coproporphyrinogen III oxidase: hemY.
Step 10: Protoporphyrin <=> Heme. Protoporphyrin + Fe2+ <=> Heme + 2 H+ (R00310, EC 4.98.1.1). Catalysed by protoporphyrin/coproporphyrin ferrochelatase: hemH.

## Riboflavin biosynthesis, plants and bacteria, GTP => riboflavin/FMN/FAD (module M00125, partly present)
Step 1: GTP <=> 2,5-Diamino-6-(5-phospho-D-ribosylamino)pyrimidin-4(3H)-one. GTP + 4 H2O <=> Formate + 2,5-Diamino-6-(5-phospho-D-ribosylamino)pyrimidin-4(3H)-one + 2 Orthophosphate (R00425, EC 3.5.4.25). Catalysed by 3,4-dihydroxy 2-butanone 4-phosphate synthase / GTP cyclohydrolase II: ribA (Cp4202_1105).
Step 2: 2,5-Diamino-6-(5-phospho-D-ribosylamino)pyrimidin-4(3H)-one <=> 5-Amino-6-(5'-phosphoribosylamino)uracil. 2,5-Diamino-6-(5-phospho-D-ribosylamino)pyrimidin-4(3H)-one + H2O <=> 5-Amino-6-(5'-phosphoribosylamino)uracil + Ammonia (R03459, EC 3.5.4.26). Catalysed by diaminohydroxyphosphoribosylaminopyrimidine deaminase / 5-amino-6-(5-phosphoribosylamino)uracil reductase: ribD (Cp4202_1107).
Step 3: 5-Amino-6-(5'-phosphoribosylamino)uracil <=> 5-Amino-6-(5'-phospho-D-ribitylamino)uracil. 5-Amino-6-(5'-phospho-D-ribitylamino)uracil + NADP+ <=> 5-Amino-6-(5'-phosphoribosylamino)uracil + NADPH + H+ (R03458, EC 1.1.1.193). Catalysed by diaminohydroxyphosphoribosylaminopyrimidine deaminase / 5-amino-6-(5-phosphoribosylamino)uracil reductase: ribD.
Step 4: 5-Amino-6-(5'-phospho-D-ribitylamino)uracil <=> 5-Amino-6-(1-D-ribitylamino)uracil. Reaction R07280. No gene is listed for this step.
Step 5: New starting compound: D-Ribulose 5-phosphate <=> L-3,4-Dihydroxybutan-2-one 4-phosphate. D-Ribulose 5-phosphate <=> L-3,4-Dihydroxybutan-2-one 4-phosphate + Formate (R07281, EC 4.1.99.12). Catalysed by 3,4-dihydroxy 2-butanone 4-phosphate synthase / GTP cyclohydrolase II: ribA.
Step 6: 5-Amino-6-(1-D-ribitylamino)uracil + L-3,4-Dihydroxybutan-2-one 4-phosphate <=> 6,7-Dimethyl-8-(D-ribityl)lumazine. 5-Amino-6-(1-D-ribitylamino)uracil + L-3,4-Dihydroxybutan-2-one 4-phosphate <=> 6,7-Dimethyl-8-(D-ribityl)lumazine + 2 H2O + Orthophosphate (R04457, EC 2.5.1.78). Catalysed by 6,7-dimethyl-8-ribityllumazine synthase: ribH (Cp4202_1104).
Step 7: 6,7-Dimethyl-8-(D-ribityl)lumazine <=> Riboflavin. 2 6,7-Dimethyl-8-(D-ribityl)lumazine <=> Riboflavin + 5-Amino-6-(1-D-ribitylamino)uracil (R00066, EC 2.5.1.9). Catalysed by riboflavin synthase: ribE (Cp4202_1106).
Step 8: Riboflavin <=> FMN. ATP + Riboflavin <=> ADP + FMN (R00549, EC 2.7.1.26). Catalysed by riboflavin kinase / FMN adenylyltransferase: ribF (Cp4202_1260).
Step 9: FMN <=> FAD. ATP + FMN <=> Diphosphate + FAD (R00161, EC 2.7.7.2). Catalysed by riboflavin kinase / FMN adenylyltransferase: ribF.

## Reductive citrate cycle (Arnon-Buchanan cycle) (module M00173, partly present)
Step 1: Acetyl-CoA <=> Pyruvate. Reaction R01196 or R10866. No gene is listed for this step.
Step 2: Pyruvate <=> Phosphoenolpyruvate. Reaction R00199 or R00206. No gene is listed for this step.
Step 3: Phosphoenolpyruvate <=> Oxaloacetate. Orthophosphate + Oxaloacetate <=> H2O + Phosphoenolpyruvate + CO2 (R00345, EC 4.1.1.31). Catalysed by phosphoenolpyruvate carboxylase: ppc (Cp4202_1095).
- Alternative to steps 2-3: Pyruvate <=> Oxaloacetate. ATP + Pyruvate + HCO3- <=> ADP + Orthophosphate + Oxaloacetate (R00344, EC 6.4.1.1). Catalysed by pyruvate carboxylase: pyc (Cp4202_0468).
Step 4: Oxaloacetate <=> (S)-Malate. Reaction R00342 (mdh), as in step 10 of module M00009.
Step 5: (S)-Malate <=> Fumarate. Reaction R01082 (fumC), as in step 9 of module M00009.
Step 6: Fumarate <=> Succinate. Reaction R02164 (sdhA, sdhB, sdhC), as in step 8 of module M00009.
Step 7: Succinate <=> Succinyl-CoA. Reaction R00405. No gene is listed for this step.
Step 8: Succinyl-CoA <=> 2-Oxoglutarate. Reaction R01197. No gene is listed for this step.
Step 9: 2-Oxoglutarate <=> Isocitrate. Reaction R00267 (icd), as in step 3 of module M00009.
Step 10: Isocitrate <=> cis-Aconitate. Reaction R01900 (acnA), as in step 2 of module M00009.
Step 11: cis-Aconitate <=> Citrate. Reaction R01325 (acnA), as in step 2 of module M00009.
Step 12: Citrate <=> (3S)-Citryl-CoA. Reaction R01322. No gene is listed for this step.
Step 13: (3S)-Citryl-CoA <=> Oxaloacetate + Acetyl-CoA. Reaction R00354. No gene is listed for this step.

## Menaquinone biosynthesis, chorismate (+ polyprenyl-PP) => menaquinol (module M00116, partly present)
Step 1: Chorismate <=> Isochorismate (R01717, EC 5.4.4.2). Catalysed by isochorismate synthase: menF (Cp4202_0892).
Step 2: Isochorismate <=> 2-Succinyl-5-enolpyruvyl-6-hydroxy-3-cyclohexene-1-carboxylate. Isochorismate + 2-Oxoglutarate <=> 2-Succinyl-5-enolpyruvyl-6-hydroxy-3-cyclohexene-1-carboxylate + CO2 (R08165, EC 2.2.1.9). Catalysed by 2-succinyl-5-enolpyruvyl-6-hydroxy-3-cyclohexene-1-carboxylate synthase: menD (Cp4202_0296).
Step 3: 2-Succinyl-5-enolpyruvyl-6-hydroxy-3-cyclohexene-1-carboxylate <=> (1R,6R)-6-Hydroxy-2-succinylcyclohexa-2,4-diene-1-carboxylate. Reaction R08166. No gene is listed for this step.
Step 4: (1R,6R)-6-Hydroxy-2-succinylcyclohexa-2,4-diene-1-carboxylate <=> 2-Succinylbenzoate. 2-Succinylbenzoate + H2O <=> (1R,6R)-6-Hydroxy-2-succinylcyclohexa-2,4-diene-1-carboxylate (R04031, EC 4.2.1.113). Catalysed by o-succinylbenzoate synthase: menC (Cp4202_0295).
Step 5: 2-Succinylbenzoate <=> 2-Succinylbenzoyl-CoA. ATP + 2-Succinylbenzoate + CoA <=> AMP + Diphosphate + 2-Succinylbenzoyl-CoA (R04030, EC 6.2.1.26). Catalysed by o-succinylbenzoate---CoA ligase: menE (Cp4202_0292).
Step 6: 2-Succinylbenzoyl-CoA <=> 1,4-Dihydroxy-2-naphthoyl-CoA. 2-Succinylbenzoyl-CoA <=> 1,4-Dihydroxy-2-naphthoyl-CoA + H2O (R07263, EC 4.1.3.36). Catalysed by naphthoate synthase: menB (Cp4202_0293).
Step 7: 1,4-Dihydroxy-2-naphthoyl-CoA <=> 1,4-Dihydroxy-2-naphthoate. Reaction R07262. No gene is listed for this step.
Step 8: 1,4-Dihydroxy-2-naphthoate + all-trans-Polyprenyl diphosphate <=> Demethylmenaquinol. all-trans-Polyprenyl diphosphate + 1,4-Dihydroxy-2-naphthoate <=> Demethylmenaquinol + Diphosphate + CO2 (R10757, EC 2.5.1.74). Catalysed by 1,4-dihydroxy-2-naphthoate polyprenyltransferase: menA (Cp4202_0291).
Step 9: Demethylmenaquinol <=> Menaquinol. Demethylmenaquinol + S-Adenosyl-L-methionine <=> Menaquinol + S-Adenosyl-L-homocysteine (R09736, EC 2.1.1.163). Catalysed by demethylmenaquinone methyltransferase / 2-methoxy-6-polyprenyl-1,4-benzoquinol methylase: ubiE (Cp4202_0299).

## De novo pyrimidine biosynthesis, glutamine (+ PRPP) => UMP (module M00051, partly present)
Step 1: L-Glutamine <=> Carbamoyl phosphate. 2 ATP + L-Glutamine + HCO3- + H2O <=> 2 ADP + Orthophosphate + L-Glutamate + Carbamoyl phosphate (R00575, EC 6.3.5.5). Catalysed by carbamoyl-phosphate synthase large subunit: carB (Cp4202_1120); carbamoyl-phosphate synthase small subunit: carA (Cp4202_1121).
Step 2: Carbamoyl phosphate <=> N-Carbamoyl-L-aspartate. Carbamoyl phosphate + L-Aspartate <=> Orthophosphate + N-Carbamoyl-L-aspartate (R01397, EC 2.1.3.2). Catalysed by aspartate carbamoyltransferase catalytic subunit: pyrB (Cp4202_1123).
Step 3: N-Carbamoyl-L-aspartate <=> (S)-Dihydroorotate. (S)-Dihydroorotate + H2O <=> N-Carbamoyl-L-aspartate (R01993, EC 3.5.2.3). Catalysed by dihydroorotase: pyrC (Cp4202_1122).
Step 4: (S)-Dihydroorotate <=> Orotate. (S)-Dihydroorotate + Quinone <=> Orotate + Hydroquinone (R01868, EC 1.3.5.2). Catalysed by dihydroorotate dehydrogenase: pyrD (Cp4202_1045).
Step 5: Orotate + 5-Phospho-alpha-D-ribose 1-diphosphate <=> Orotidine 5'-phosphate. Orotidine 5'-phosphate + Diphosphate <=> Orotate + 5-Phospho-alpha-D-ribose 1-diphosphate (R01870, EC 2.4.2.10). Catalysed by orotate phosphoribosyltransferase: pyrE (Cp4202_1855).
Step 6: Orotidine 5'-phosphate <=> UMP. Orotidine 5'-phosphate <=> UMP + CO2 (R00965, EC 4.1.1.23). Catalysed by orotidine-5'-phosphate decarboxylase: pyrF (Cp4202_1119).

## Fatty acid biosynthesis, initiation (module M00082, partly present)
Step 1: Acetyl-CoA <=> Malonyl-CoA. ATP + Acetyl-CoA + HCO3- <=> ADP + Orthophosphate + Malonyl-CoA (R00742, EC 6.4.1.2). Catalysed by acetyl-CoA/propionyl-CoA/long-chain acyl-CoA carboxylase, biotin carboxylase, biotin carboxyl carrier protein: accBC.
Step 2: Malonyl-CoA <=> Malonyl-[acyl-carrier protein]. Malonyl-CoA + Acyl-carrier protein <=> CoA + Malonyl-[acyl-carrier protein] (R01626, EC 2.3.1.-). Catalysed by fatty acid synthase, bacteria type: fas.
Step 3: From the substrate of step 1: Acetyl-CoA <=> Acetyl-[acyl-carrier protein]. Acetyl-CoA + Acyl-carrier protein <=> CoA + Acetyl-[acyl-carrier protein] (R01624, EC 2.3.1.-). Catalysed by fatty acid synthase, bacteria type: fas.
Step 4: Acetyl-[acyl-carrier protein] + Malonyl-[acyl-carrier protein] <=> Acetoacetyl-[acp]. Reaction R04355 (fas), as in step 1 of module M00083.

## Adenine ribonucleotide degradation, AMP => Urate (module M00958, partly present)
Step 1: AMP <=> IMP. Reaction R00181. No gene is listed for this step.
Step 2: IMP <=> Inosine. IMP + H2O <=> Inosine + Orthophosphate (R01126, EC 3.1.3.5). Catalysed by 5'-nucleotidase: Cp4202_1491.
Step 3: From the substrate of step 1: AMP <=> Adenosine. AMP + H2O <=> Adenosine + Orthophosphate (R00183, EC 3.1.3.5). Catalysed by 5'-nucleotidase: Cp4202_1491.
Step 4: Adenosine <=> Inosine. Adenosine + H2O <=> Inosine + Ammonia (R01560, EC 3.5.4.4). Catalysed by adenosine deaminase: add (Cp4202_0459); purine-nucleoside/S-methyl-5'-thioadenosine phosphorylase / adenosine deaminase: Cp4202_1377.
Step 5: Inosine <=> Hypoxanthine. Inosine + Orthophosphate <=> Hypoxanthine + alpha-D-Ribose 1-phosphate (R01863, EC 2.4.2.1). Catalysed by purine-nucleoside phosphorylase: deoD (Cp4202_0158); purine-nucleoside/S-methyl-5'-thioadenosine phosphorylase / adenosine deaminase: Cp4202_1377.
Step 6: Hypoxanthine <=> Xanthine. Reaction R01768 or R01769. No gene is listed for this step.
Step 7: Xanthine <=> Urate. Reaction R02103 or R02107. No gene is listed for this step.

## Phenylalanine biosynthesis, chorismate => phenylpyruvate => phenylalanine (module M00024, partly present)
Step 1: Chorismate <=> Prephenate (R01715, EC 5.4.99.5). Catalysed by chorismate mutase: csm (Cp4202_0634).
Step 2: Prephenate <=> Phenylpyruvate. Prephenate <=> Phenylpyruvate + H2O + CO2 (R01373, EC 4.2.1.51). Catalysed by prephenate dehydratase: pheA (Cp4202_1973).
Step 3: Phenylpyruvate <=> L-Phenylalanine. L-Phenylalanine + 2-Oxoglutarate <=> Phenylpyruvate + L-Glutamate (R00694, EC 2.6.1.9). Catalysed by histidinol-phosphate aminotransferase: pat, hisC, cobC.

## Tyrosine biosynthesis, chorismate => HPP => tyrosine (module M00025, partly present)
Step 1: Chorismate <=> Prephenate. Reaction R01715 (csm), as in step 1 of module M00024.
Step 2: Prephenate <=> 3-(4-Hydroxyphenyl)pyruvate. Prephenate + NAD+ <=> 3-(4-Hydroxyphenyl)pyruvate + CO2 + NADH + H+ (R01728, EC 1.3.1.12). Catalysed by prephenate dehydrogenase: tyrA (Cp4202_0129).
Step 3: 3-(4-Hydroxyphenyl)pyruvate <=> L-Tyrosine. L-Tyrosine + 2-Oxoglutarate <=> 3-(4-Hydroxyphenyl)pyruvate + L-Glutamate (R00734, EC 2.6.1.9). Catalysed by histidinol-phosphate aminotransferase: pat, hisC, cobC.

## Methionine degradation (module M00035, partly present)
Step 1: L-Methionine <=> S-Adenosyl-L-methionine. Orthophosphate + Diphosphate + S-Adenosyl-L-methionine <=> ATP + L-Methionine + H2O (R00177, EC 2.5.1.6). Catalysed by S-adenosylmethionine synthetase: metK (Cp4202_1113).
Step 2: S-Adenosyl-L-methionine <=> S-Adenosyl-L-homocysteine. Reaction R04858. No gene is listed for this step.
Step 3: S-Adenosyl-L-homocysteine <=> L-Homocysteine. S-Adenosyl-L-homocysteine + H2O <=> Adenosine + L-Homocysteine (R00192, EC 3.13.2.1). Catalysed by adenosylhomocysteinase: ahcY (Cp4202_0508).
Step 4: L-Serine + L-Homocysteine <=> L-Cystathionine. L-Serine + L-Homocysteine <=> L-Cystathionine + H2O (R01290, EC 4.2.1.22). Catalysed by cystathionine beta-synthase: cbs (Cp4202_0613).

## Pyrimidine ribonucleotide biosynthesis, UMP => UDP/UTP,CDP/CTP (module M00052, partly present)
Step 1: UMP <=> UDP. ATP + UMP <=> ADP + UDP (R00158, EC 2.7.4.22). Catalysed by uridylate kinase: pyrH (Cp4202_1297).
Step 2: UDP <=> UTP. ATP + UDP <=> ADP + UTP (R00156, EC 2.7.4.6). Catalysed by nucleoside-diphosphate kinase: ndk.
Step 3: UTP <=> CTP. Reaction R00571 or R00573. No gene is listed for this step.
Step 4: CTP <=> CDP. ATP + CDP <=> ADP + CTP (R00570, EC 2.7.4.6). Catalysed by nucleoside-diphosphate kinase: ndk.

## Pantothenate biosynthesis, valine/L-aspartate => pantothenate (module M00119, partly present)
Step 1: L-Valine <=> 3-Methyl-2-oxobutanoic acid. Reaction R01214 (ilvE), as in step 5 of module M00019.
Step 2: 3-Methyl-2-oxobutanoic acid <=> 2-Dehydropantoate. Reaction R01226. No gene is listed for this step.
Step 3: 2-Dehydropantoate <=> (R)-Pantoate. (R)-Pantoate + NADP+ <=> 2-Dehydropantoate + NADPH + H+ (R02472, EC 1.1.1.169). Catalysed by 2-dehydropantoate 2-reductase: panE (Cp4202_0743).
Step 4: New starting compound: L-Aspartate <=> beta-Alanine. Reaction R00489. No gene is listed for this step.
Step 5: (R)-Pantoate + beta-Alanine <=> Pantothenate. ATP + (R)-Pantoate + beta-Alanine <=> AMP + Diphosphate + Pantothenate (R02473, EC 6.3.2.1). Catalysed by pantoate--beta-alanine ligase: panC (Cp4202_1775).

## Isoleucine biosynthesis, pyruvate => 2-oxobutanoate (module M00535, partly present)
Step 1: Pyruvate <=> (R)-2-Methylmalate. Reaction R07399. No gene is listed for this step.
Step 2: (R)-2-Methylmalate <=> 2-Methylmaleate. (R)-2-Methylmalate <=> 2-Methylmaleate + H2O (R03896, EC 4.2.1.35). Catalysed by 3-isopropylmalate/(R)-2-methylmalate dehydratase large subunit: leuC; 3-isopropylmalate/(R)-2-methylmalate dehydratase small subunit: leuD.
Step 3: 2-Methylmaleate <=> D-erythro-3-Methylmalate. 2-Methylmaleate + H2O <=> D-erythro-3-Methylmalate (R03898, EC 4.2.1.35). Catalysed by 3-isopropylmalate/(R)-2-methylmalate dehydratase large subunit: leuC; 3-isopropylmalate/(R)-2-methylmalate dehydratase small subunit: leuD.
Step 4: D-erythro-3-Methylmalate <=> 2-Oxobutanoate. 2-Oxobutanoate + CO2 + NADH + H+ <=> D-erythro-3-Methylmalate + NAD+ (R00994, EC 1.1.1.85). Catalysed by 3-isopropylmalate dehydrogenase: leuB.

## Trehalose biosynthesis, D-glucose-1P => trehalose (module M00565, partly present)
Step 1: D-Glucose 1-phosphate <=> ADP-glucose. ATP + D-Glucose 1-phosphate <=> Diphosphate + ADP-glucose (R00948, EC 2.7.7.27). Catalysed by glucose-1-phosphate adenylyltransferase: glgC (Cp4202_0779).
Step 2: ADP-glucose <=> Amylose. Reaction R02421. No gene is listed for this step.
Step 3: Amylose <=> Starch (R02110, EC 2.4.1.18). Catalysed by 1,4-alpha-glucan branching enzyme: glgB (Cp4202_0847).
Step 4: Starch <=> Maltodextrin. Starch + n H2O <=> (n+1) Maltodextrin (R11261, EC 3.2.1.68). Catalysed by isoamylase: glgX (Cp4202_1354).
Step 5: Maltodextrin <=> 1-alpha-D-[(1->4)-alpha-D-Glucosyl](n-1)-alpha-D-glucopyranoside. Reaction R01824. No gene is listed for this step.
Step 6: 1-alpha-D-[(1->4)-alpha-D-Glucosyl](n-1)-alpha-D-glucopyranoside <=> alpha,alpha-Trehalose. Reaction R11256. No gene is listed for this step.

## Guanine ribonucleotide degradation, GMP => Urate (module M00959, partly present)
Step 1: GMP <=> Guanosine. GMP + H2O <=> Guanosine + Orthophosphate (R01227, EC 3.1.3.5). Catalysed by 5'-nucleotidase: Cp4202_1491.
Step 2: Guanosine <=> Guanine. Guanosine + Orthophosphate <=> Guanine + alpha-D-Ribose 1-phosphate (R02147, EC 2.4.2.1). Catalysed by purine-nucleoside phosphorylase: deoD; purine-nucleoside/S-methyl-5'-thioadenosine phosphorylase / adenosine deaminase: Cp4202_1377.
Step 3: Guanine <=> Xanthine. Reaction R01676. No gene is listed for this step.
Step 4: Xanthine <=> Urate. Reaction R02103 or R02107. No gene is listed for this step.

## Further reactions
- Propenoyl-CoA <=> Propanoyl-CoA. Propanoyl-CoA + NADP+ <=> Propenoyl-CoA + NADPH + H+ (R00919, EC 1.3.1.-). Catalysed by acrylyl-CoA reductase (NADPH): mas (Cp4202_1623).
- (3S)-Citramalyl-CoA <=> Acetyl-CoA + Pyruvate (R00237, EC 4.1.3.25). Catalysed by (S)-citramalyl-CoA lyase: Cp4202_1150.
- (2S)-Ethylmalonyl-CoA <=> (2R)-Ethylmalonyl-CoA (R09979, EC 5.1.99.1). Catalysed by methylmalonyl-CoA/ethylmalonyl-CoA epimerase: Cp4202_0844.
- 2-Oxoglutarate <=> L-Glutamate. L-Glutamate + NADP+ + H2O <=> 2-Oxoglutarate + Ammonia + NADPH + H+ (R00248, EC 1.4.1.4). Catalysed by glutamate dehydrogenase (NADP+): gdh (Cp4202_1329).
- D-Erythrose 4-phosphate + Glycerone phosphate <=> Sedoheptulose 1,7-bisphosphate. Sedoheptulose 1,7-bisphosphate <=> Glycerone phosphate + D-Erythrose 4-phosphate (R01829, EC 4.1.2.13). Catalysed by fructose-bisphosphate aldolase, class II: fbaA.
- 5'-Methylthioadenosine <=> S-Methyl-5-thio-D-ribose 1-phosphate. 5'-Methylthioadenosine + Orthophosphate <=> Adenine + S-Methyl-5-thio-D-ribose 1-phosphate (R01402, EC 2.4.2.28). Catalysed by purine-nucleoside/S-methyl-5'-thioadenosine phosphorylase / adenosine deaminase: Cp4202_1377.
- Cobalt-sirohydrochlorin <=> Cobalt-factor III. Cobalt-sirohydrochlorin + S-Adenosyl-L-methionine <=> Cobalt-factor III + S-Adenosyl-L-homocysteine (R05808, EC 2.1.1.151). Catalysed by precorrin-2 C20-methyltransferase / precorrin-3B C17-methyltransferase: cobJ.
- Cobalt-precorrin 4 <=> Cobalt-precorrin 5A. Cobalt-precorrin 4 + S-Adenosyl-L-methionine <=> Cobalt-precorrin 5A + S-Adenosyl-L-homocysteine (R05810, EC 2.1.1.271). Catalysed by precorrin-4/cobalt-precorrin-4 C11-methyltransferase: cobM.
- Cobalt-precorrin 6 <=> Cobalt-dihydro-precorrin 6. Cobalt-precorrin 6 + NADH + H+ <=> Cobalt-dihydro-precorrin 6 + NAD+ (R05812, EC 1.3.1.106). Catalysed by precorrin-6A/cobalt-precorrin-6A reductase: cobK.
- Cobalt-dihydro-precorrin 6 <=> Cobalt-precorrin 7. Cobalt-dihydro-precorrin 6 + S-Adenosyl-L-methionine <=> Cobalt-precorrin 7 + S-Adenosyl-L-homocysteine + CO2 (R07774, EC 2.1.1.196). Catalysed by precorrin-6B C5,15-methyltransferase / cobalt-precorrin-6B C5,C15-methyltransferase: cobL.
- Cobalt-precorrin 7 <=> Cobalt-precorrin 8. Cobalt-precorrin 7 + S-Adenosyl-L-methionine <=> Cobalt-precorrin 8 + S-Adenosyl-L-homocysteine (R07775, EC 2.1.1.289). Catalysed by precorrin-6B C5,15-methyltransferase / cobalt-precorrin-6B C5,C15-methyltransferase: cobL.
- Cobalt-precorrin 8 <=> Cobyrinate (R05814, EC 5.4.99.60). Catalysed by precorrin-8X/cobalt-precorrin-8 methylmutase: cobH.
- Cobyrinate <=> Cob(II)yrinate a,c diamide. Cobyrinate + 2 L-Glutamine + 2 ATP + 2 H2O <=> Cob(II)yrinate a,c diamide + 2 L-Glutamate + 2 ADP + 2 Orthophosphate (R05815, EC 6.3.5.11). Catalysed by cobyrinic acid a,c-diamide synthase: cobB.
- Geranylgeranyl diphosphate <=> Prephytoene diphosphate. 2 Geranylgeranyl diphosphate <=> Diphosphate + Prephytoene diphosphate (R02065, EC 2.5.1.32). Catalysed by 15-cis-phytoene synthase: crtB (Cp4202_2071).
- Prephytoene diphosphate <=> 15-cis-Phytoene. Prephytoene diphosphate <=> Diphosphate + 15-cis-Phytoene (R04218, EC 2.5.1.32). Catalysed by 15-cis-phytoene synthase: crtB.
